# Lipopolysaccharide biosynthesis - Cyanobacterium sp. IPPAS B-1200
KEGG pathway cyr00540
Organism: Cyanobacterium sp. IPPAS B-1200 (Prokaryotes > Bacteria > Cyanobacteriota > Cyanobacterium)
The steps and any description are KEGG's general ones. This genome's genes are matched to them by orthology.
Only part of this genome's gene assignments is listed here.
Class: Metabolism > Glycan biosynthesis and metabolism

[Reactions]
  UDP-N-acetyl-alpha-D-glucosamine => UDP-3-O-(3-hydroxytetradecanoyl)-N-acetylglucosamine. (3R)-3-Hydroxytetradecanoyl-[acyl-carrier protein] + UDP-N-acetyl-alpha-D-glucosamine <=> Acyl-carrier protein + UDP-3-O-(3-hydroxytetradecanoyl)-N-acetylglucosamine (R04567, EC 2.3.1.129). Catalysed by UDP-N-acetylglucosamine acyltransferase: lpxA (A5482_005660).
  UDP-3-O-(3-hydroxytetradecanoyl)-N-acetylglucosamine => UDP-3-O-(3-hydroxytetradecanoyl)-D-glucosamine. UDP-3-O-(3-hydroxytetradecanoyl)-N-acetylglucosamine + H2O <=> UDP-3-O-(3-hydroxytetradecanoyl)-D-glucosamine + Acetate (R04587, EC 3.5.1.108). Catalysed by UDP-3-O-[3-hydroxymyristoyl] N-acetylglucosamine deacetylase: lpxC (A5482_007230).
  UDP-3-O-(3-hydroxytetradecanoyl)-D-glucosamine => UDP-2,3-bis(3-hydroxytetradecanoyl)glucosamine. UDP-3-O-(3-hydroxytetradecanoyl)-D-glucosamine + (3R)-3-Hydroxytetradecanoyl-[acyl-carrier protein] <=> UDP-2,3-bis(3-hydroxytetradecanoyl)glucosamine + Acyl-carrier protein (R04550, EC 2.3.1.191). Catalysed by UDP-3-O-[3-hydroxymyristoyl] glucosamine N-acyltransferase: lpxD (A5482_013025).
  UDP-2,3-bis(3-hydroxytetradecanoyl)glucosamine + Lipid X => Lipid A disaccharide. UDP-2,3-bis(3-hydroxytetradecanoyl)glucosamine + Lipid X <=> UDP + Lipid A disaccharide (R04606, EC 2.4.1.182). Catalysed by lipid-A-disaccharide synthase: lpxB (A5482_008590).
